Microbial metabolism in diverse environments - Haloarcula marismortui ATCC 33800 (part 2 of 2)
KEGG pathway hsin01120
Organism: Haloarcula marismortui ATCC 33800 (Prokaryotes > Archaea > Methanobacteriota > Haloarcula)
Derived from the reference map by orthology, which does not show that the pathway is active here.

Further reactions:
- 5,10-Methenyltetrahydrofolate <=> 5,10-Methylenetetrahydrofolate. 5,10-Methylenetetrahydrofolate + NADP+ <=> 5,10-Methenyltetrahydrofolate + NADPH (R01220, EC 1.5.1.5). Catalysed by methylenetetrahydrofolate dehydrogenase (NADP+) / methenyltetrahydrofolate cyclohydrolase: KDQ40_05335, KDQ40_19670.
- 5,10-Methylenetetrahydrofolate <=> 5-Methyltetrahydrofolate. 5-Methyltetrahydrofolate + NAD+ <=> 5,10-Methylenetetrahydrofolate + NADH + H+ (R07168, EC 1.5.1.54). Catalysed by methylenetetrahydrofolate reductase (NADH): KDQ40_19520.
- (2R)-3-Sulfolactate <=> 3-Sulfopyruvate. (2R)-3-Sulfolactate + NAD+ <=> 3-Sulfopyruvate + NADH + H+ (R07136, EC 1.1.1.37). Catalysed by malate dehydrogenase: KDQ40_13695.
- L-Aspartate <=> 4-Phospho-L-aspartate. ATP + L-Aspartate <=> ADP + 4-Phospho-L-aspartate (R00480, EC 2.7.2.4). Catalysed by aspartate kinase: KDQ40_13865.
- 4-Phospho-L-aspartate <=> L-Aspartate 4-semialdehyde. L-Aspartate 4-semialdehyde + Orthophosphate + NADP+ <=> 4-Phospho-L-aspartate + NADPH + H+ (R02291, EC 1.2.1.11). Catalysed by aspartate-semialdehyde dehydrogenase: asd (KDQ40_08005).
- (S)-Malate <=> Pyruvate + CO2. (S)-Malate + NADP+ <=> Pyruvate + CO2 + NADPH + H+ (R00216, EC 1.1.1.40). Catalysed by malate dehydrogenase (oxaloacetate-decarboxylating)(NADP+): KDQ40_01975.
- 3'-Phosphoadenylyl sulfate <=> Sulfite. Thioredoxin + 3'-Phosphoadenylyl sulfate <=> Thioredoxin disulfide + Sulfite + Adenosine 3',5'-bisphosphate (R02021, EC 1.8.4.8). Catalysed by phosphoadenosine phosphosulfate reductase: KDQ40_06935.
- 2-Oxo-2,3-dihydrofuran-5-acetate <=> 3-Oxoadipate. 2-Oxo-2,3-dihydrofuran-5-acetate + H2O <=> 3-Oxoadipate (R02991, EC 3.1.1.24). Catalysed by 3-oxoadipate enol-lactonase: KDQ40_14340.
- Nitrate <=> Nitrite. Nitrate + Hydroquinone <=> Nitrite + Quinone + H2O (R09497, EC 1.7.5.1). Catalysed by nitrate reductase / nitrite oxidoreductase, alpha subunit: KDQ40_04460; nitrate reductase / nitrite oxidoreductase, beta subunit: KDQ40_04455.
- Thiosulfate <=> Tetrathionate. 2 Thiosulfate + Decylubiquinone <=> Tetrathionate + Decylubiquinol (R07177, EC 1.8.5.2). Catalysed by thiosulfate dehydrogenase (quinone) large subunit: KDQ40_06335.
- Acetaldehyde <=> Acetate. Acetaldehyde + NAD+ + H2O <=> Acetate + NADH + H+ (R00710, EC 1.2.1.3). Catalysed by aldehyde dehydrogenase (NAD+): KDQ40_00960, KDQ40_08785, KDQ40_14015, KDQ40_14940, KDQ40_16860, KDQ40_18215, KDQ40_18225, KDQ40_19560.
- Acetate <=> Acetyl-CoA. ATP + Acetate + CoA <=> ADP + Acetyl-CoA + Orthophosphate (R00229, EC 6.2.1.13). Catalysed by acetate---CoA ligase (ADP-forming): KDQ40_05805.
- Pyruvate <=> Phosphoenolpyruvate. ATP + Pyruvate <=> ADP + Phosphoenolpyruvate (R00200, EC 2.7.1.40). Catalysed by pyruvate kinase: pyk (KDQ40_07235).
- Phosphoenolpyruvate <=> Enolpyruvoyl-2-diphospho-5'-guanosine. Phosphoenolpyruvate + GTP <=> Enolpyruvoyl-2-diphospho-5'-guanosine + Diphosphate (R12646, EC 2.7.7.105). Catalysed by 2-phospho-L-lactate/phosphoenolpyruvate guanylyltransferase: cofC.
- Enolpyruvoyl-2-diphospho-5'-guanosine + 7,8-Didemethyl-8-hydroxy-5-deazariboflavin <=> Dehydro coenzyme F420-0. Enolpyruvoyl-2-diphospho-5'-guanosine + 7,8-Didemethyl-8-hydroxy-5-deazariboflavin <=> GMP + Dehydro coenzyme F420-0 (R12648, EC 2.7.8.28). Catalysed by LPPG:FO 2-phospho-L-lactate transferase: KDQ40_09460.
- Pyruvate <=> Acetyl-CoA. Pyruvate + CoA + NAD+ <=> Acetyl-CoA + CO2 + NADH + H+ (R00209, EC 1.2.1.104). Catalysed by pyruvate dehydrogenase E1 component subunit alpha: pdhA (KDQ40_09015), pdhA (KDQ40_12590), pdhA (KDQ40_17035); pyruvate dehydrogenase E1 component subunit beta: KDQ40_12595, KDQ40_17040; dihydrolipoyl dehydrogenase: lpdA (KDQ40_12610), lpdA (KDQ40_17050); pyruvate dehydrogenase E2 component (dihydrolipoyllysine-residue acetyltransferase): KDQ40_12600, KDQ40_17045.
- Succinate semialdehyde <=> Succinate. Succinate semialdehyde + NAD+ + H2O <=> Succinate + NADH + H+ (R00713, EC 1.2.1.16). Catalysed by succinate-semialdehyde dehydrogenase / glutarate-semialdehyde dehydrogenase: KDQ40_16965.
- Succinate semialdehyde <=> Succinate. Succinate semialdehyde + NADP+ + H2O <=> Succinate + NADPH + H+ (R00714, EC 1.2.1.16, 1.2.1.79). Catalysed by succinate-semialdehyde dehydrogenase / glutarate-semialdehyde dehydrogenase: KDQ40_16965.
- (S)-3-Hydroxybutanoyl-CoA <=> Acetoacetyl-CoA. (S)-3-Hydroxybutanoyl-CoA + NADP+ <=> Acetoacetyl-CoA + NADPH + H+ (R01976, EC 1.1.1.157). Catalysed by 3-hydroxybutyryl-CoA dehydrogenase: KDQ40_06390, KDQ40_08460, KDQ40_16895.
- L-Glutamate <=> L-Glutamine. 2 L-Glutamate + 2 Oxidized ferredoxin <=> L-Glutamine + 2-Oxoglutarate + 2 Reduced ferredoxin + 2 H+ (R00021, EC 1.4.7.1). Catalysed by glutamate synthase (ferredoxin): gltB (KDQ40_08925).
- L-Glutamate <=> 2-Oxoglutarate. L-Glutamate + NAD+ + H2O <=> 2-Oxoglutarate + Ammonia + NADH + H+ (R00243, EC 1.4.1.3). Catalysed by glutamate dehydrogenase (NAD(P)+): KDQ40_06370, KDQ40_07310, KDQ40_20450.
- 2-Oxoglutarate <=> Succinyl-CoA. 2-Oxoglutarate + CoA + NAD+ <=> Succinyl-CoA + CO2 + NADH + H+ (R08549, EC 1.2.1.105). Catalysed by dihydrolipoyl dehydrogenase: lpdA.
- 4-Aminobutanoate <=> Succinate semialdehyde. 4-Aminobutanoate + 2-Oxoglutarate <=> Succinate semialdehyde + L-Glutamate (R01648, EC 2.6.1.19). Catalysed by 4-aminobutyrate aminotransferase: KDQ40_07300.
- L-Glutamate <=> L-Glutamyl-tRNA(Glu). tRNA(Glu) + L-Glutamate + ATP <=> L-Glutamyl-tRNA(Glu) + Diphosphate + AMP (R05578, EC 6.1.1.17). Catalysed by glutamyl-tRNA synthetase: KDQ40_09300.
- L-Glutamyl-tRNA(Glu) <=> (S)-4-Amino-5-oxopentanoate. L-Glutamyl-tRNA(Glu) + NADPH + H+ <=> (S)-4-Amino-5-oxopentanoate + tRNA(Glu) + NADP+ (R04109, EC 1.2.1.70). Catalysed by glutamyl-tRNA reductase: KDQ40_02165.
- (S)-4-Amino-5-oxopentanoate <=> 5-Aminolevulinate. 5-Aminolevulinate <=> (S)-4-Amino-5-oxopentanoate (R02272, EC 5.4.3.8). Catalysed by glutamate-1-semialdehyde 2,1-aminomutase: KDQ40_14030.
- 5-Aminolevulinate <=> Porphobilinogen. 2 5-Aminolevulinate <=> Porphobilinogen + 2 H2O (R00036, EC 4.2.1.24). Catalysed by porphobilinogen synthase: hemB (KDQ40_14105).
- Porphobilinogen <=> Hydroxymethylbilane. 4 Porphobilinogen + H2O <=> Hydroxymethylbilane + 4 Ammonia (R00084, EC 2.5.1.61). Catalysed by hydroxymethylbilane synthase: hemC (KDQ40_11980).
- Hydroxymethylbilane <=> Uroporphyrinogen III. Hydroxymethylbilane <=> Uroporphyrinogen III + H2O (R03165, EC 4.2.1.75). Catalysed by uroporphyrinogen-III synthase: KDQ40_11970.
- Uroporphyrinogen III <=> Precorrin 2. 2 S-Adenosyl-L-methionine + Uroporphyrinogen III <=> 2 S-Adenosyl-L-homocysteine + Precorrin 2 (R03194, EC 2.1.1.107). Catalysed by uroporphyrin-III C-methyltransferase: cobA (KDQ40_11975).
- 3-Phospho-D-glycerate <=> 3-Phosphonooxypyruvate. 3-Phospho-D-glycerate + NAD+ <=> 3-Phosphonooxypyruvate + NADH + H+ (R01513, EC 1.1.1.95). Catalysed by D-3-phosphoglycerate dehydrogenase / 2-oxoglutarate reductase: KDQ40_00610, KDQ40_01940, serA (KDQ40_13730).
- Glycerone phosphate <=> Methylglyoxal. Glycerone phosphate <=> Methylglyoxal + Orthophosphate (R01016, EC 4.2.3.3). Catalysed by methylglyoxal synthase: KDQ40_00105.
- D-Ribose 5-phosphate <=> 5-Phospho-alpha-D-ribose 1-diphosphate. ATP + D-Ribose 5-phosphate <=> AMP + 5-Phospho-alpha-D-ribose 1-diphosphate (R01049, EC 2.7.6.1). Catalysed by ribose-phosphate pyrophosphokinase: prs (KDQ40_14020).
- L-Serine <=> O-Acetyl-L-serine. L-Serine + Acetyl-CoA <=> O-Acetyl-L-serine + CoA (R00586, EC 2.3.1.30). Catalysed by serine O-acetyltransferase: cysE (KDQ40_04965), KDQ40_19660.
- Hydrogen sulfide + O-Acetyl-L-serine <=> Acetate + L-Cysteine. O-Acetyl-L-serine + Hydrogen sulfide <=> L-Cysteine + Acetate (R00897, EC 2.5.1.47). Catalysed by cysteine synthase: KDQ40_04295, cysK (KDQ40_09065).
- L-Serine <=> 5,10-Methylenetetrahydromethanopterin. L-Serine + 5,6,7,8-Tetrahydromethanopterin <=> 5,10-Methylenetetrahydromethanopterin + Glycine + H2O (R09099, EC 2.1.2.1). Catalysed by glycine hydroxymethyltransferase: KDQ40_05325.
- 2-Phospho-D-glycerate <=> 3-Phospho-D-glycerate (R01518, EC 5.4.2.11, 5.4.2.12). Catalysed by 2,3-bisphosphoglycerate-independent phosphoglycerate mutase: gpmI (KDQ40_10365); 2,3-bisphosphoglycerate-dependent phosphoglycerate mutase: KDQ40_12975.
- alpha-D-Glucose 6-phosphate <=> beta-D-Fructose 6-phosphate (R02740, EC 5.3.1.9). Catalysed by glucose-6-phosphate isomerase: KDQ40_11395.
- Formate <=> CO2. Formate + NAD+ <=> H+ + CO2 + NADH (R00519, EC 1.17.1.9). Catalysed by formate dehydrogenase major subunit: KDQ40_03875, fdhF (KDQ40_19715); formate dehydrogenase iron-sulfur subunit: KDQ40_03870.
- Formaldehyde <=> Formate. Formaldehyde + NAD+ + H2O <=> Formate + NADH + H+ (R00604, EC 1.2.1.46). Catalysed by glutathione-independent formaldehyde dehydrogenase: KDQ40_19735.
- L-Aspartate 4-semialdehyde <=> (2S,4S)-4-Hydroxy-2,3,4,5-tetrahydrodipicolinate. L-Aspartate 4-semialdehyde + Pyruvate <=> (2S,4S)-4-Hydroxy-2,3,4,5-tetrahydrodipicolinate + H2O (R10147, EC 4.3.3.7). Catalysed by 4-hydroxy-tetrahydrodipicolinate synthase: KDQ40_05485, KDQ40_08755.
- 3-Oxopimeloyl-CoA <=> Glutaryl-CoA. 3-Oxopimeloyl-CoA + CoA <=> Glutaryl-CoA + Acetyl-CoA (R05586, EC 2.3.1.16). Catalysed by acetyl-CoA acyltransferase: KDQ40_12780, KDQ40_16890.
- Urea <=> HCO3- + Ammonia. Urea + 2 H2O <=> HCO3- + 2 Ammonia (R13420, EC 3.5.1.5). Catalysed by urease subunit alpha: ureC (KDQ40_20600); urease subunit beta: KDQ40_20605; urease subunit gamma: KDQ40_20595.
- Ammonia <=> L-Glutamine. ATP + L-Glutamate + Ammonia <=> ADP + Orthophosphate + L-Glutamine (R00253, EC 6.3.1.2). Catalysed by glutamine synthetase: glnA (KDQ40_13375).
- Dimethyl sulfide <=> Dimethyl sulfoxide. Dimethyl sulfide + Menaquinone + H2O <=> Dimethyl sulfoxide + Menaquinol (R09501, EC 1.8.5.3). Catalysed by dimethyl sulfoxide reductase iron-sulfur subunit: KDQ40_04405; dimethyl sulfoxide reductase membrane subunit: nrfD (KDQ40_04410).
- Acrylic acid <=> Acrylamide. Acrylic acid + Ammonia <=> Acrylamide + H2O (R05551, EC 3.5.1.4). Catalysed by amidase: KDQ40_18330, KDQ40_19090.
- Hydrogen sulfide <=> Polysulfide. n Hydrogen sulfide + n Quinone <=> Polysulfide + n Hydroquinone (R10152, EC 1.8.5.4). Catalysed by sulfide:quinone oxidoreductase: KDQ40_16730.
- Hydrogen sulfide <=> Sulfur. Hydrogen sulfide + NAD+ <=> Sulfur + NADH + H+ (R10419, EC 1.8.1.18). Catalysed by CoA-dependent NAD(P)H sulfur oxidoreductase: KDQ40_20540.
- Hydrogen sulfide <=> Sulfur. Hydrogen sulfide + NADP+ <=> Sulfur + NADPH + H+ (R10438, EC 1.8.1.18). Catalysed by CoA-dependent NAD(P)H sulfur oxidoreductase: KDQ40_20540.
- Methanethiol <=> Hydrogen sulfide. Methanethiol + Oxygen + H2O <=> Hydrogen sulfide + Formaldehyde + Hydrogen peroxide (R01851, EC 1.8.3.4). Catalysed by methanethiol oxidase: KDQ40_00045.
- Thiosulfate <=> Sulfite. Thiosulfate + Cyanide ion <=> Sulfite + Thiocyanate (R01931, EC 2.8.1.1). Catalysed by thiosulfate/3-mercaptopyruvate sulfurtransferase: KDQ40_00275, KDQ40_00280, KDQ40_16425.
- UDP-glucose <=> UDP-glucuronate. UDP-glucose + H2O + 2 NAD+ <=> UDP-glucuronate + 2 NADH + 2 H+ (R00286, EC 1.1.1.22). Catalysed by UDPglucose 6-dehydrogenase: KDQ40_11270.
- O-Phospho-L-serine <=> L-Serine. O-Phospho-L-serine + H2O <=> L-Serine + Orthophosphate (R00582, EC 3.1.3.3). Catalysed by phosphoserine phosphatase: serB (KDQ40_13650), KDQ40_19645.
- Ethanol <=> Acetaldehyde. Ethanol + NAD+ <=> Acetaldehyde + NADH + H+ (R00754, EC 1.1.1.1). Catalysed by alcohol dehydrogenase: KDQ40_00060, KDQ40_00950, KDQ40_08825, KDQ40_19565.
- D-Fructose <=> D-Fructose 1-phosphate. ATP + D-Fructose <=> ADP + D-Fructose 1-phosphate (R00866, EC 2.7.1.3). Catalysed by ketohexokinase: KDQ40_08095.
- D-Fructose 1-phosphate <=> Glycerone phosphate. D-Fructose 1-phosphate <=> Glycerone phosphate + D-Glyceraldehyde (R02568, EC 4.1.2.13). Catalysed by fructose-bisphosphate aldolase, class I: KDQ40_08090; fructose-bisphosphate aldolase / 2-amino-3,7-dideoxy-D-threo-hept-6-ulosonate synthase: KDQ40_01440.
- beta-D-Glucose <=> beta-D-Glucose 6-phosphate. ATP + beta-D-Glucose <=> ADP + beta-D-Glucose 6-phosphate (R01600, EC 2.7.1.2). Catalysed by glucokinase: KDQ40_07230.
- alpha-D-Glucose <=> alpha-D-Glucose 6-phosphate. ATP + alpha-D-Glucose <=> ADP + alpha-D-Glucose 6-phosphate (R01786, EC 2.7.1.2). Catalysed by glucokinase: KDQ40_07230.
- D-Glucose 1-phosphate <=> alpha-D-Glucose 6-phosphate (R00959, EC 5.4.2.2). Catalysed by phosphomannomutase / phosphoglucomutase: glmM (KDQ40_14500).
- Butanoyl-CoA <=> Crotonoyl-CoA. Butanoyl-CoA + FAD <=> FADH2 + Crotonoyl-CoA (R01175, EC 1.3.8.1). Catalysed by butyryl-CoA dehydrogenase: KDQ40_04980.
- Benzoyl phosphate <=> Benzoate. Benzoyl phosphate + H2O <=> Benzoate + Orthophosphate (R01421, EC 3.6.1.7). Catalysed by acylphosphatase: KDQ40_04600.
- Pyridoxine <=> Pyridoxal. Pyridoxine + NADP+ <=> Pyridoxal + NADPH + H+ (R01708, EC 1.1.1.65). Catalysed by pyridoxine 4-dehydrogenase: KDQ40_12620.
- L-Homoserine <=> O-Phospho-L-homoserine. ATP + L-Homoserine <=> ADP + O-Phospho-L-homoserine (R01771, EC 2.7.1.39). Catalysed by homoserine kinase: KDQ40_10585.
- O-Phospho-L-homoserine <=> L-Threonine. O-Phospho-L-homoserine + H2O <=> L-Threonine + Orthophosphate (R01466, EC 4.2.3.1). Catalysed by threonine synthase: KDQ40_09915, KDQ40_13845, KDQ40_14535, thrC (KDQ40_20005).
- L-Homoserine <=> L-Aspartate 4-semialdehyde. L-Homoserine + NAD+ <=> L-Aspartate 4-semialdehyde + NADH + H+ (R01773, EC 1.1.1.3). Catalysed by homoserine dehydrogenase: KDQ40_15245.
- L-Homoserine <=> L-Aspartate 4-semialdehyde. L-Homoserine + NADP+ <=> L-Aspartate 4-semialdehyde + NADPH + H+ (R01775, EC 1.1.1.3). Catalysed by homoserine dehydrogenase: KDQ40_15245.
- L-Homoserine <=> O-Succinyl-L-homoserine. Succinyl-CoA + L-Homoserine <=> CoA + O-Succinyl-L-homoserine (R01777, EC 2.3.1.46). Catalysed by homoserine O-acetyltransferase/O-succinyltransferase: metX (KDQ40_12085).
- Pectin <=> Pectate. Pectin + n H2O <=> n Methanol + Pectate (R02362, EC 3.1.1.11). Catalysed by pectinesterase: KDQ40_07085.
- L-Rhamnulose <=> L-Rhamnulose 1-phosphate. ATP + L-Rhamnulose <=> ADP + L-Rhamnulose 1-phosphate (R03014, EC 2.7.1.5). Catalysed by rhamnulokinase: KDQ40_19320.
- N-Succinyl-LL-2,6-diaminoheptanedioate <=> LL-2,6-Diaminoheptanedioate. N-Succinyl-LL-2,6-diaminoheptanedioate + H2O <=> Succinate + LL-2,6-Diaminoheptanedioate (R02734, EC 3.5.1.18). Catalysed by succinyl-diaminopimelate desuccinylase: KDQ40_08805.
- meso-2,6-Diaminoheptanedioate <=> L-Lysine. meso-2,6-Diaminoheptanedioate <=> L-Lysine + CO2 (R00451, EC 4.1.1.20). Catalysed by diaminopimelate decarboxylase: lysA (KDQ40_08800).
- D-Fructose <=> D-Fructose 1-phosphate. Protein N(pi)-phospho-L-histidine + D-Fructose <=> Protein histidine + D-Fructose 1-phosphate (R03232, EC 2.7.1.202). Catalysed by fructose PTS system EIIA component: KDQ40_19405; fructose PTS system EIIB component: KDQ40_19390; fructose PTS system EIIBC or EIIC component: KDQ40_19410.
- 2-Carboxy-2,5-dihydro-5-oxofuran-2-acetate <=> 2-Oxo-2,3-dihydrofuran-5-acetate. 2-Carboxy-2,5-dihydro-5-oxofuran-2-acetate <=> 2-Oxo-2,3-dihydrofuran-5-acetate + CO2 (R03470, EC 4.1.1.44). Catalysed by 4-carboxymuconolactone decarboxylase: KDQ40_17685.
- 7-Methyl-3-oxo-6-octenoyl-CoA <=> 5-Methylhex-4-enoyl-CoA + Acetyl-CoA. 7-Methyl-3-oxo-6-octenoyl-CoA + CoA <=> 5-Methylhex-4-enoyl-CoA + Acetyl-CoA (R08091, EC 2.3.1.16). Catalysed by acetyl-CoA acyltransferase: KDQ40_12780, KDQ40_16890.
- 5-Methyl-3-oxo-4-hexenoyl-CoA <=> 3-Methylcrotonyl-CoA. 5-Methyl-3-oxo-4-hexenoyl-CoA + CoA <=> 3-Methylcrotonyl-CoA + Acetyl-CoA (R08095, EC 2.3.1.16). Catalysed by acetyl-CoA acyltransferase: KDQ40_12780, KDQ40_16890.
- 2,3,4,5-Tetrahydrodipicolinate <=> (2S,4S)-4-Hydroxy-2,3,4,5-tetrahydrodipicolinate. 2,3,4,5-Tetrahydrodipicolinate + NAD+ + H2O <=> (2S,4S)-4-Hydroxy-2,3,4,5-tetrahydrodipicolinate + NADH + H+ (R04198, EC 1.17.1.8). Catalysed by 4-hydroxy-tetrahydrodipicolinate reductase: dapB (KDQ40_08760).
- 2,3,4,5-Tetrahydrodipicolinate <=> (2S,4S)-4-Hydroxy-2,3,4,5-tetrahydrodipicolinate. 2,3,4,5-Tetrahydrodipicolinate + NADP+ + H2O <=> (2S,4S)-4-Hydroxy-2,3,4,5-tetrahydrodipicolinate + NADPH + H+ (R04199, EC 1.17.1.8). Catalysed by 4-hydroxy-tetrahydrodipicolinate reductase: dapB.
- 2,3,4,5-Tetrahydrodipicolinate <=> N-Succinyl-2-L-amino-6-oxoheptanedioate. Succinyl-CoA + 2,3,4,5-Tetrahydrodipicolinate + H2O <=> CoA + N-Succinyl-2-L-amino-6-oxoheptanedioate (R04365, EC 2.3.1.117). Catalysed by 2,3,4,5-tetrahydropyridine-2,6-dicarboxylate N-succinyltransferase: KDQ40_08770.
- Chloroacetaldehyde <=> Chloroacetic acid. Chloroacetaldehyde + NAD+ + H2O <=> Chloroacetic acid + NADH + H+ (R05286, EC 1.2.1.3). Catalysed by aldehyde dehydrogenase (NAD+): KDQ40_00960, KDQ40_08785, KDQ40_14015, KDQ40_14940, KDQ40_16860, KDQ40_18215, KDQ40_18225, KDQ40_19560.
- Chloroacetic acid <=> Glycolate. Chloroacetic acid + H2O <=> Glycolate + Hydrochloric acid (R05287, EC 3.8.1.2). Catalysed by 2-haloacid dehalogenase: KDQ40_08580.
- trans-3-Chloro-2-propene-1-ol <=> trans-3-Chloroallyl aldehyde. trans-3-Chloro-2-propene-1-ol + NAD+ <=> trans-3-Chloroallyl aldehyde + NADH + H+ (R05233, EC 1.1.1.1). Catalysed by alcohol dehydrogenase: KDQ40_00060, KDQ40_00950, KDQ40_08825, KDQ40_19565.
- trans-3-Chloroallyl aldehyde <=> trans-3-Chloroacrylic acid. trans-3-Chloroallyl aldehyde + H2O <=> trans-3-Chloroacrylic acid + 2 H+ (R05237, EC 1.2.1.3). Catalysed by aldehyde dehydrogenase (NAD+): KDQ40_00960, KDQ40_08785, KDQ40_14015, KDQ40_14940, KDQ40_16860, KDQ40_18215, KDQ40_18225, KDQ40_19560.
- cis-3-Chloro-2-propene-1-ol <=> cis-3-Chloroallyl aldehyde. cis-3-Chloro-2-propene-1-ol + NAD+ <=> cis-3-Chloroallyl aldehyde + NADH + H+ (R05234, EC 1.1.1.1). Catalysed by alcohol dehydrogenase: KDQ40_00060, KDQ40_00950, KDQ40_08825, KDQ40_19565.
- cis-3-Chloroallyl aldehyde <=> cis-3-Chloroacrylic acid. cis-3-Chloroallyl aldehyde + H2O <=> cis-3-Chloroacrylic acid + 2 H+ (R05238, EC 1.2.1.3). Catalysed by aldehyde dehydrogenase (NAD+): KDQ40_00960, KDQ40_08785, KDQ40_14015, KDQ40_14940, KDQ40_16860, KDQ40_18215, KDQ40_18225, KDQ40_19560.
- Benzoylacetyl-CoA <=> Benzoyl-CoA. Benzoylacetyl-CoA + CoA <=> Benzoyl-CoA + Acetyl-CoA (R05506, EC 2.3.1.16). Catalysed by acetyl-CoA acyltransferase: KDQ40_12780, KDQ40_16890.
- 1-Hydroxymethylnaphthalene <=> 1-Naphthaldehyde. 1-Hydroxymethylnaphthalene + NAD+ <=> 1-Naphthaldehyde + NADH + H+ (R06917, EC 1.1.1.1). Catalysed by alcohol dehydrogenase: KDQ40_00060, KDQ40_00950, KDQ40_08825, KDQ40_19565.
- (2-Naphthyl)methanol <=> 2-Naphthaldehyde. (2-Naphthyl)methanol + NAD+ <=> 2-Naphthaldehyde + NADH + H+ (R06927, EC 1.1.1.1). Catalysed by alcohol dehydrogenase: KDQ40_00060, KDQ40_00950, KDQ40_08825, KDQ40_19565.
- 2-Phenylacetamide <=> Phenylacetic acid. 2-Phenylacetamide + H2O <=> Phenylacetic acid + Ammonia (R02540, EC 3.5.1.4). Catalysed by amidase: KDQ40_18330, KDQ40_19090.
- Phenylacetonitrile <=> Phenylacetic acid. Phenylacetonitrile + 2 H2O <=> Phenylacetic acid + Ammonia (R07855, EC 3.5.5.1). Catalysed by nitrilase: KDQ40_19550.
- Benzonitrile <=> Benzoate. Benzonitrile + 2 H2O <=> Benzoate + Ammonia (R05591, EC 3.5.5.1). Catalysed by nitrilase: KDQ40_19550.
- Benzamide <=> Benzoate. Benzamide + H2O <=> Benzoate + Ammonia (R05590, EC 3.5.1.4). Catalysed by amidase: KDQ40_18330, KDQ40_19090.
- 2,4-Diamino-6-nitrotoluene <=> 2,4-Diamino-6-hydroxylaminotoluene (R08034, EC 1.2.7.1). Catalysed by pyruvate ferredoxin oxidoreductase alpha subunit: KDQ40_04150; pyruvate ferredoxin oxidoreductase beta subunit: KDQ40_04145.
- 3,24-Dioxocholest-4-en-26-oyl-CoA <=> 3-Oxochol-4-en-24-oyl-CoA. 3,24-Dioxocholest-4-en-26-oyl-CoA + CoA <=> 3-Oxochol-4-en-24-oyl-CoA + Propanoyl-CoA (R13467, EC 2.3.1.16). Catalysed by acetyl-CoA acyltransferase: KDQ40_12780, KDQ40_16890.
- 3,22-Dioxochol-4-en-24-oyl-CoA <=> 3-Oxopregnene-20-carboxyl-CoA. 3,22-Dioxochol-4-en-24-oyl-CoA + CoA <=> 3-Oxopregnene-20-carboxyl-CoA + Acetyl-CoA (R13471, EC 2.3.1.16). Catalysed by acetyl-CoA acyltransferase: KDQ40_12780, KDQ40_16890.
- 3-[(3aS,4S,5R,7aS)-5-Hydroxy-7a-methyl-1-oxooctahydro-1H-inden-4-yl]-3-oxopropanoyl-CoA <=> (3aS,4S,5R,7aS)-5-Hydroxy-7a-methyl-1-oxooctahydro-1H-indene-4-carboxyl-CoA + Acetyl-CoA. 3-[(3aS,4S,5R,7aS)-5-Hydroxy-7a-methyl-1-oxooctahydro-1H-inden-4-yl]-3-oxopropanoyl-CoA + CoA <=> (3aS,4S,5R,7aS)-5-Hydroxy-7a-methyl-1-oxooctahydro-1H-indene-4-carboxyl-CoA + Acetyl-CoA (R13479, EC 2.3.1.16). Catalysed by acetyl-CoA acyltransferase: KDQ40_12780, KDQ40_16890.
- 9-Carboxy-6-methyl-3,7-dioxononanoyl-CoA <=> 7-Carboxy-4-methyl-5-oxoheptanoyl-CoA. 9-Carboxy-6-methyl-3,7-dioxononanoyl-CoA + CoA <=> 7-Carboxy-4-methyl-5-oxoheptanoyl-CoA + Acetyl-CoA (R13483, EC 2.3.1.16). Catalysed by acetyl-CoA acyltransferase: KDQ40_12780, KDQ40_16890.

Other genes on the map:
- KDQ40_05680: glucose 1-dehydrogenase [K22969; EC 1.1.1.47]
- KDQ40_10310: cupin domain-containing protein [K26933; EC 4.2.99.25]

Modules complete in this genome:
- F420 biosynthesis, archaea (M00378)
- Assimilatory nitrate reduction, nitrate => ammonia (M00531)
- CAM (Crassulacean acid metabolism), dark (M00168)
- Semi-phosphorylative Entner-Doudoroff pathway, gluconate => glycerate-3P (M00308)
- Sulfur reduction, sulfur => sulfide (M00986)
